Pantothenate and CoA biosynthesis in Prochlorococcus marinus (strain MIT 9211)
Subsystem of Path2Models BMID000000140380, a genome-scale metabolic model of Prochlorococcus marinus (strain MIT 9211). It holds 16 reactions and 11 genes.
The model assigns no subsystems; reactions are grouped by the KEGG pathway of their KEGG reaction, so a group may be only a fragment of its pathway. Arrows are two-way because the pipeline did not curate directions.

1. pyruvate:pyruvate acetaldehydetransferase (decarboxylating), EC 2.2.1.6, 4.1.3.18
   H(+) + 2 pyruvate ⇌ CO(2) + 2-acetyllactate  (intracellular)
   Genes: P9211_05291 or P9211_12301
   KEGG R00006, R00226

2. 2,3-Dihydroxy-3-methylbutanoate:NADP+ oxidoreductase (isomerizing), EC 1.1.1.86
   H(+) + 2-acetyllactate + NADPH ⇌ NADP(+) + 2,3-dihydroxy-3-methylbutanoate  (intracellular)
   Genes: P9211_13631
   KEGG R03051, R04439

3. 2,3-Dihydroxy-3-methylbutanoate hydro-lyase, EC 4.2.1.9
   2,3-dihydroxy-3-methylbutanoate ⇌ H2O + 3-methyl-2-oxobutanoate  (intracellular)
   Genes: P9211_09881
   KEGG R01209, R04441

4. L-Valine:2-oxoglutarate aminotransferase, EC 2.6.1.42, 2.6.1.6
   3-methyl-2-oxobutanoate + L-glutamate ⇌ L-valine zwitterion + 2-oxoglutarate  (intracellular)
   Genes: P9211_08861
   KEGG R01214

5. 5,10-Methylenetetrahydrofolate:3-methyl-2-oxobutanoate hydroxymethyltransferase, EC 2.1.2.11
   (6R)-5,10-methylenetetrahydrofolate + H2O + 3-methyl-2-oxobutanoate ⇌ (6S)-5,6,7,8-tetrahydrofolate + 2-dehydropantoate  (intracellular)
   Genes: P9211_13581
   KEGG R01226

6. N-[(R)-4'-Phosphopantothenoyl]-L-cysteine carboxy-lyase, EC 4.1.1.36
   H(+) + N-[(R)-4-phosphonatopantothenoyl]-L-cysteinate ⇌ CO(2) + D-pantetheine 4'-phosphate  (intracellular)
   Genes: P9211_02511
   KEGG R03269

7. ATP:pantothenate 4'-phosphotransferase, EC 2.7.1.33, 2.7.1.34
   H(+) + D-pantetheine 4'-phosphate + ADP ⇌ pantetheine + ATP  (intracellular)
   Genes: P9211_00891
   KEGG R02971

8. ATP:pantetheine-4'-phosphate adenylyltransferase, EC 2.7.7.3
   H(+) + ATP + D-pantetheine 4'-phosphate ⇌ diphosphate(3-) + 3'-dephospho-CoA(2-)  (intracellular)
   Genes: P9211_08801
   KEGG R03035

9. ATP:dephospho-CoA 3'-phosphotransferase, EC 2.7.1.24
   H(+) + CoA + ADP ⇌ ATP + 3'-dephospho-CoA(2-)  (intracellular)
   Genes: P9211_00561
   KEGG R00130

10. Dephospho-CoA nucleotidohydrolase, EC 3.6.1.9
   H2O + 3'-dephospho-CoA(2-) ⇌ 2 H(+) + AMP + D-pantetheine 4'-phosphate  (intracellular)
   Genes: P9211_08801
   KEGG R03036

11. (R)-Pantoate:beta-alanine ligase (AMP-forming), EC 6.3.2.1
   H(+) + diphosphate(3-) + AMP + (R)-pantothenate ⇌ beta-alanine zwitterion + ATP + (R)-pantoate  (intracellular)
   Genes: P9211_17111
   KEGG R02473

12. Pantothenate amidohydrolase, EC 3.5.1.22
   H2O + (R)-pantothenate ⇌ beta-alanine zwitterion + (R)-pantoate  (intracellular)
   Genes: P9211_17111
   KEGG R02474

13. (R)-4'-Phosphopantothenate:L-cysteine ligase, EC 6.3.2.5
   H(+) + diphosphate(3-) + AMP + N-[(R)-4-phosphonatopantothenoyl]-L-cysteinate ⇌ ATP + (R)-4'-phosphopantothenate + L-cysteine zwitterion  (intracellular)
   Genes: P9211_02511
   KEGG R04230

14. (R)-4'-Phosphopantothenate:L-cysteine ligase, EC 6.3.2.5
   (R)-4'-phosphopantothenate + L-cysteine zwitterion + CTP(3-) ⇌ H(+) + diphosphate(3-) + CMP + N-[(R)-4-phosphonatopantothenoyl]-L-cysteinate  (intracellular)
   Genes: P9211_02511
   KEGG R04231

15. ATP:pantothenate 4'-phosphotransferase, EC 2.7.1.33
   H(+) + N-[(R)-4-phosphonatopantothenoyl]-L-cysteinate + ADP ⇌ ATP + N-[(R)-pantothenoyl]-L-cysteinate  (intracellular)
   Genes: P9211_00891
   KEGG R04391

16. ATP:pantothenate 4'-phosphotransferase, EC 2.7.1.33
   H(+) + (R)-4'-phosphopantothenate + ADP ⇌ ATP + (R)-pantothenate  (intracellular)
   Genes: P9211_00891
   KEGG R03018